Phenylalanine metabolism in Lacticaseibacillus rhamnosus
Subsystem of Lactobacillus rhamnosus strain 943_LRHA (Tjmoutinho/Lactobacillus), a genome-scale metabolic model of Lacticaseibacillus rhamnosus. It holds 3 reactions and 6 genes.
The model file names no subsystems; reactions are grouped by the subsystem or pathway that their identifiers have in BiGG, VMH, KEGG or MetaCyc, so a group may be only a fragment of its pathway.

reaction | equation | compartment | EC | gene rule | PMID
2-phenylacetamide amidohydrolase | H2O + H+ + 2-Phenylacetamide ⇌ NH3 + PACT | cytosol | 3.5.1.4 | 47715__SBML_DOTvSBML_DOT__peg_._2463 | -
acetaldehyde:NAD+ oxidoreductase (CoA-acetylating) | NAD + CoA + Acetaldehyde ⇌ NADH + Acetyl-CoA + H+ | cytosol | 1.2.1.10 | 47715__SBML_DOTvSBML_DOT__peg_._1379 | -
L-Phenylalanine:2-oxoglutarate aminotransferase | 2-Oxoglutarate + L-Phenylalanine ⇌ L-Glutamate + Phenylpyruvate | cytosol | 2.6.1.1, 2.6.1.5, 2.6.1.57 | (47715__SBML_DOTvSBML_DOT__peg_._1453 or 47715__SBML_DOTvSBML_DOT__peg_._725) or (47715__SBML_DOTvSBML_DOT__peg_._1594 or 47715__SBML_DOTvSBML_DOT__peg_._2451) | -

Genes: 47715__SBML_DOTvSBML_DOT__peg_._2463, 47715__SBML_DOTvSBML_DOT__peg_._1379, 47715__SBML_DOTvSBML_DOT__peg_._1453, 47715__SBML_DOTvSBML_DOT__peg_._725, 47715__SBML_DOTvSBML_DOT__peg_._1594, 47715__SBML_DOTvSBML_DOT__peg_._2451